A KEGG organism pathway
Organism: Serratia quinivorans (Prokaryotes > Bacteria > Enterobacteria > Serratia)
Projected from a reference pathway through KEGG orthologs, so not all of it need apply to this organism.
Only part of this genome's gene assignments is listed here. (part 1 of 2)

[Reaction sequence 1]
1) L-Glutamate => L-Glutamyl-tRNA(Glu). tRNA(Glu) + L-Glutamate + ATP <=> L-Glutamyl-tRNA(Glu) + Diphosphate + AMP (R05578, EC 6.1.1.17). Catalysed by glutamyl-tRNA synthetase: gltX (E4343_23640).
2) L-Glutamyl-tRNA(Glu) => (S)-4-Amino-5-oxopentanoate. L-Glutamyl-tRNA(Glu) + NADPH + H+ <=> (S)-4-Amino-5-oxopentanoate + tRNA(Glu) + NADP+ (R04109, EC 1.2.1.70). Catalysed by glutamyl-tRNA reductase: hemA (E4343_06195).
3) (S)-4-Amino-5-oxopentanoate => 5-Aminolevulinate. 5-Aminolevulinate <=> (S)-4-Amino-5-oxopentanoate (R02272, EC 5.4.3.8). Catalysed by glutamate-1-semialdehyde 2,1-aminomutase: hemL (E4343_12690).
4) 5-Aminolevulinate => Porphobilinogen. 2 5-Aminolevulinate <=> Porphobilinogen + 2 H2O (R00036, EC 4.2.1.24). Catalysed by porphobilinogen synthase: hemB (E4343_14985).
5) Porphobilinogen => Hydroxymethylbilane. 4 Porphobilinogen + H2O <=> Hydroxymethylbilane + 4 Ammonia (R00084, EC 2.5.1.61). Catalysed by hydroxymethylbilane synthase: hemC (E4343_15380).
6) Hydroxymethylbilane => Uroporphyrinogen III. Hydroxymethylbilane <=> Uroporphyrinogen III + H2O (R03165, EC 4.2.1.75). Catalysed by uroporphyrinogen-III synthase: hemD (E4343_15385).
7) Uroporphyrinogen III => Coproporphyrinogen III. Uroporphyrinogen III <=> Coproporphyrinogen III + 4 CO2 (R03197, EC 4.1.1.37). Catalysed by uroporphyrinogen decarboxylase: hemE (E4343_14770).
8) Coproporphyrinogen III => Protoporphyrinogen IX. Coproporphyrinogen III + Oxygen <=> Protoporphyrinogen IX + 2 CO2 + 2 H2O (R03220, EC 1.3.3.3). Catalysed by coproporphyrinogen III oxidase: hemF (E4343_23375). Alternatively: Coproporphyrinogen III + 2 S-Adenosyl-L-methionine <=> Protoporphyrinogen IX + 2 CO2 + 2 L-Methionine + 2 5'-Deoxyadenosine (R06895, EC 1.3.98.3). Catalysed by oxygen-independent coproporphyrinogen III oxidase: hemN (E4343_16435).
9) Protoporphyrinogen IX => Protoporphyrin. Protoporphyrinogen IX + 3 Quinone <=> Protoporphyrin + 3 Hydroquinone (R09489, EC 1.3.5.3). Catalysed by menaquinone-dependent protoporphyrinogen oxidase: hemG (E4343_14930).
10) Protoporphyrin => Heme. Protoporphyrin + Fe2+ <=> Heme + 2 H+ (R00310, EC 4.98.1.1). Catalysed by protoporphyrin/coproporphyrin ferrochelatase: E4343_10730.

[Reaction sequence 2]
1) GTP => 2,5-Diamino-6-(5-phospho-D-ribosylamino)pyrimidin-4(3H)-one. GTP + 4 H2O <=> Formate + 2,5-Diamino-6-(5-phospho-D-ribosylamino)pyrimidin-4(3H)-one + 2 Orthophosphate (R00425, EC 3.5.4.25). Catalysed by GTP cyclohydrolase II: ribA (E4343_02845).
2) 2,5-Diamino-6-(5-phospho-D-ribosylamino)pyrimidin-4(3H)-one => 5-Amino-6-(5'-phosphoribosylamino)uracil. 2,5-Diamino-6-(5-phospho-D-ribosylamino)pyrimidin-4(3H)-one + H2O <=> 5-Amino-6-(5'-phosphoribosylamino)uracil + Ammonia (R03459, EC 3.5.4.26). Catalysed by diaminohydroxyphosphoribosylaminopyrimidine deaminase / 5-amino-6-(5-phosphoribosylamino)uracil reductase: ribD (E4343_11100).
3) 5-Amino-6-(5'-phosphoribosylamino)uracil => 5-Amino-6-(5'-phospho-D-ribitylamino)uracil. 5-Amino-6-(5'-phospho-D-ribitylamino)uracil + NADP+ <=> 5-Amino-6-(5'-phosphoribosylamino)uracil + NADPH + H+ (R03458, EC 1.1.1.193). Catalysed by diaminohydroxyphosphoribosylaminopyrimidine deaminase / 5-amino-6-(5-phosphoribosylamino)uracil reductase: ribD.
4) 5-Amino-6-(5'-phospho-D-ribitylamino)uracil => 5-Amino-6-(1-D-ribitylamino)uracil. 5-Amino-6-(5'-phospho-D-ribitylamino)uracil + H2O <=> 5-Amino-6-(1-D-ribitylamino)uracil + Orthophosphate (R07280, EC 3.1.3.104). Catalysed by FMN hydrolase / 5-amino-6-(5-phospho-D-ribitylamino)uracil phosphatase: yigB (E4343_15345).
5) New starting compound: D-Ribulose 5-phosphate => L-3,4-Dihydroxybutan-2-one 4-phosphate. D-Ribulose 5-phosphate <=> L-3,4-Dihydroxybutan-2-one 4-phosphate + Formate (R07281, EC 4.1.99.12). Catalysed by 3,4-dihydroxy 2-butanone 4-phosphate synthase: ribB (E4343_19355).
6) 5-Amino-6-(1-D-ribitylamino)uracil + L-3,4-Dihydroxybutan-2-one 4-phosphate => 6,7-Dimethyl-8-(D-ribityl)lumazine. 5-Amino-6-(1-D-ribitylamino)uracil + L-3,4-Dihydroxybutan-2-one 4-phosphate <=> 6,7-Dimethyl-8-(D-ribityl)lumazine + 2 H2O + Orthophosphate (R04457, EC 2.5.1.78). Catalysed by 6,7-dimethyl-8-ribityllumazine synthase: ribE (E4343_11095).
7) 6,7-Dimethyl-8-(D-ribityl)lumazine => Riboflavin. 2 6,7-Dimethyl-8-(D-ribityl)lumazine <=> Riboflavin + 5-Amino-6-(1-D-ribitylamino)uracil (R00066, EC 2.5.1.9). Catalysed by riboflavin synthase: E4343_05235.
8) Riboflavin => FMN. ATP + Riboflavin <=> ADP + FMN (R00549, EC 2.7.1.26). Catalysed by riboflavin kinase / FMN adenylyltransferase: ribF (E4343_13130).
9) FMN => FAD. ATP + FMN <=> Diphosphate + FAD (R00161, EC 2.7.7.2). Catalysed by riboflavin kinase / FMN adenylyltransferase: ribF.

[Reaction sequence 3]
1) Chorismate <=> Isochorismate (R01717, EC 5.4.4.2). Catalysed by menaquinone-specific isochorismate synthase: menF (E4343_24345).
2) Isochorismate => 2-Succinyl-5-enolpyruvyl-6-hydroxy-3-cyclohexene-1-carboxylate. Isochorismate + 2-Oxoglutarate <=> 2-Succinyl-5-enolpyruvyl-6-hydroxy-3-cyclohexene-1-carboxylate + CO2 (R08165, EC 2.2.1.9). Catalysed by 2-succinyl-5-enolpyruvyl-6-hydroxy-3-cyclohexene-1-carboxylate synthase: menD (E4343_24350).
3) 2-Succinyl-5-enolpyruvyl-6-hydroxy-3-cyclohexene-1-carboxylate => (1R,6R)-6-Hydroxy-2-succinylcyclohexa-2,4-diene-1-carboxylate. 2-Succinyl-5-enolpyruvyl-6-hydroxy-3-cyclohexene-1-carboxylate <=> (1R,6R)-6-Hydroxy-2-succinylcyclohexa-2,4-diene-1-carboxylate + Pyruvate (R08166, EC 4.2.99.20). Catalysed by 2-succinyl-6-hydroxy-2,4-cyclohexadiene-1-carboxylate synthase: menH (E4343_24355).
4) (1R,6R)-6-Hydroxy-2-succinylcyclohexa-2,4-diene-1-carboxylate => 2-Succinylbenzoate. 2-Succinylbenzoate + H2O <=> (1R,6R)-6-Hydroxy-2-succinylcyclohexa-2,4-diene-1-carboxylate (R04031, EC 4.2.1.113). Catalysed by o-succinylbenzoate synthase: menC (E4343_24365).
5) 2-Succinylbenzoate => 2-Succinylbenzoyl-CoA. ATP + 2-Succinylbenzoate + CoA <=> AMP + Diphosphate + 2-Succinylbenzoyl-CoA (R04030, EC 6.2.1.26). Catalysed by o-succinylbenzoate---CoA ligase: menE (E4343_24370).
6) 2-Succinylbenzoyl-CoA => 1,4-Dihydroxy-2-naphthoyl-CoA. 2-Succinylbenzoyl-CoA <=> 1,4-Dihydroxy-2-naphthoyl-CoA + H2O (R07263, EC 4.1.3.36). Catalysed by naphthoate synthase: menB (E4343_24360).
7) 1,4-Dihydroxy-2-naphthoyl-CoA => 1,4-Dihydroxy-2-naphthoate. 1,4-Dihydroxy-2-naphthoyl-CoA + H2O <=> 1,4-Dihydroxy-2-naphthoate + CoA (R07262, EC 3.1.2.28). Catalysed by 1,4-dihydroxy-2-naphthoyl-CoA hydrolase: menI (E4343_05315).
8) 1,4-Dihydroxy-2-naphthoate + all-trans-Polyprenyl diphosphate => Demethylmenaquinol. all-trans-Polyprenyl diphosphate + 1,4-Dihydroxy-2-naphthoate <=> Demethylmenaquinol + Diphosphate + CO2 (R10757, EC 2.5.1.74). Catalysed by 1,4-dihydroxy-2-naphthoate polyprenyltransferase: E4343_16835.
9) Demethylmenaquinol => Menaquinol. Demethylmenaquinol + S-Adenosyl-L-methionine <=> Menaquinol + S-Adenosyl-L-homocysteine (R09736, EC 2.1.1.163). Catalysed by demethylmenaquinone methyltransferase / 2-methoxy-6-polyprenyl-1,4-benzoquinol methylase: ubiE (E4343_15020).

[Reaction sequence 4]
1) Chorismate <=> 4-Hydroxybenzoate. 4-Hydroxybenzoate + Pyruvate <=> Chorismate (R01302, EC 4.1.3.40). Catalysed by chorismate lyase: ubiC (E4343_18465).
2) 4-Hydroxybenzoate + all-trans-Polyprenyl diphosphate => 4-Hydroxy-3-polyprenylbenzoate. all-trans-Polyprenyl diphosphate + 4-Hydroxybenzoate <=> 4-Hydroxy-3-polyprenylbenzoate + Diphosphate (R05000, EC 2.5.1.39). Catalysed by 4-hydroxybenzoate polyprenyltransferase: E4343_18470.
3) 4-Hydroxy-3-polyprenylbenzoate => 2-Polyprenylphenol. 2-Polyprenylphenol + CO2 <=> 4-Hydroxy-3-polyprenylbenzoate (R04985, EC 4.1.1.98). Catalysed by 4-hydroxy-3-polyprenylbenzoate decarboxylase: ubiD (E4343_14970); flavin prenyltransferase: E4343_24130.
4) 2-Polyprenylphenol => 2-Polyprenyl-6-hydroxyphenol. 2-Polyprenylphenol + NADPH + H+ + Oxygen <=> 2-Polyprenyl-6-hydroxyphenol + NADP+ + H2O (R08768, EC 1.14.13.240). Catalysed by 2-polyprenylphenol 6-hydroxylase: ubiI (E4343_20810).
5) 2-Polyprenyl-6-hydroxyphenol => 2-Polyprenyl-6-methoxyphenol. 2-Polyprenyl-6-hydroxyphenol + S-Adenosyl-L-methionine <=> 2-Polyprenyl-6-methoxyphenol + S-Adenosyl-L-homocysteine (R08769, EC 2.1.1.222). Catalysed by 2-polyprenyl-6-hydroxyphenyl methylase / 3-demethylubiquinone-9 3-methyltransferase: E4343_24415.
6) 2-Polyprenyl-6-methoxyphenol => 2-Methoxy-6-all-trans-polyprenyl-1,4-benzoquinol. 2-Polyprenyl-6-methoxyphenol + Oxygen <=> 2-Methoxy-6-all-trans-polyprenyl-1,4-benzoquinol + H2O (R12658, EC 1.14.13.-). Catalysed by 2-octaprenyl-6-methoxyphenol hydroxylase: ubiH (E4343_20805).
7) 2-Methoxy-6-all-trans-polyprenyl-1,4-benzoquinol => 5-Methoxy-2-methyl-3-(all-trans-polyprenyl)benzene-1,4-diol. S-Adenosyl-L-methionine + 2-Methoxy-6-all-trans-polyprenyl-1,4-benzoquinol <=> S-Adenosyl-L-homocysteine + 5-Methoxy-2-methyl-3-(all-trans-polyprenyl)benzene-1,4-diol (R09737, EC 2.1.1.201). Catalysed by demethylmenaquinone methyltransferase / 2-methoxy-6-polyprenyl-1,4-benzoquinol methylase: ubiE.
8) 5-Methoxy-2-methyl-3-(all-trans-polyprenyl)benzene-1,4-diol => 3-Demethylubiquinol. 5-Methoxy-2-methyl-3-(all-trans-polyprenyl)benzene-1,4-diol + Reduced acceptor + Oxygen <=> 3-Demethylubiquinol + Acceptor + H2O (R12067, EC 1.14.99.60). Catalysed by 3-demethoxyubiquinol 3-hydroxylase: ubiF (E4343_10190).
9) 3-Demethylubiquinol => Ubiquinol. S-Adenosyl-L-methionine + 3-Demethylubiquinol <=> S-Adenosyl-L-homocysteine + Ubiquinol (R12657, EC 2.1.1.64). Catalysed by 2-polyprenyl-6-hydroxyphenyl methylase / 3-demethylubiquinone-9 3-methyltransferase: E4343_24415.

[Reaction sequence 5 (genes listed for only part of it)]
1) GTP => Formamidopyrimidine nucleoside triphosphate. GTP + H2O <=> Formamidopyrimidine nucleoside triphosphate (R00428, EC 3.5.4.16). Catalysed by GTP cyclohydrolase IA: folE (E4343_08340); GTP cyclohydrolase IB: E4343_02975.
2) Formamidopyrimidine nucleoside triphosphate => 2,5-Diaminopyrimidine nucleoside triphosphate. Formamidopyrimidine nucleoside triphosphate + H2O <=> 2,5-Diaminopyrimidine nucleoside triphosphate + Formate (R05046, EC 3.5.4.16). Catalysed by GTP cyclohydrolase IA: folE; GTP cyclohydrolase IB: E4343_02975.
3) 2,5-Diaminopyrimidine nucleoside triphosphate <=> 2,5-Diamino-6-(5'-triphosphoryl-3',4'-trihydroxy-2'-oxopentyl)-amino-4-oxopyrimidine (R05048, EC 3.5.4.16). Catalysed by GTP cyclohydrolase IA: folE; GTP cyclohydrolase IB: E4343_02975.
4) 2,5-Diamino-6-(5'-triphosphoryl-3',4'-trihydroxy-2'-oxopentyl)-amino-4-oxopyrimidine => 7,8-Dihydroneopterin 3'-triphosphate. 7,8-Dihydroneopterin 3'-triphosphate + H2O <=> 2,5-Diamino-6-(5'-triphosphoryl-3',4'-trihydroxy-2'-oxopentyl)-amino-4-oxopyrimidine (R04639, EC 3.5.4.16). Catalysed by GTP cyclohydrolase IA: folE; GTP cyclohydrolase IB: E4343_02975.
5) 7,8-Dihydroneopterin 3'-triphosphate => Dihydroneopterin phosphate. 7,8-Dihydroneopterin 3'-triphosphate + H2O <=> Dihydroneopterin phosphate + Diphosphate (R04638, EC 3.6.1.67). Catalysed by dihydroneopterin triphosphate diphosphatase: nudB (E4343_02170).
6) Dihydroneopterin phosphate => 7,8-Dihydroneopterin. Reaction R04621.
- Alternative to steps 5-6: 7,8-Dihydroneopterin 3'-triphosphate => 7,8-Dihydroneopterin. 7,8-Dihydroneopterin 3'-triphosphate + 3 H2O <=> 7,8-Dihydroneopterin + 3 Orthophosphate (R04620, EC 3.1.3.1). Catalysed by alkaline phosphatase: phoA (E4343_08505).
7) 7,8-Dihydroneopterin => 6-(Hydroxymethyl)-7,8-dihydropterin. 7,8-Dihydroneopterin <=> Glycolaldehyde + 6-(Hydroxymethyl)-7,8-dihydropterin (R03504, EC 4.1.2.25). Catalysed by 7,8-dihydroneopterin aldolase/epimerase/oxygenase: folB (E4343_19310).
8) 6-(Hydroxymethyl)-7,8-dihydropterin => 6-Hydroxymethyl-7,8-dihydropterin diphosphate. ATP + 6-(Hydroxymethyl)-7,8-dihydropterin <=> AMP + 6-Hydroxymethyl-7,8-dihydropterin diphosphate (R03503, EC 2.7.6.3). Catalysed by 2-amino-4-hydroxy-6-hydroxymethyldihydropteridine diphosphokinase: folK (E4343_20435).
9) From the product of step 7: 6-(Hydroxymethyl)-7,8-dihydropterin => Dihydropteroate. 6-(Hydroxymethyl)-7,8-dihydropterin + 4-Aminobenzoate <=> Dihydropteroate + H2O (R03066, EC 2.5.1.15). Catalysed by dihydropteroate synthase: folP (E4343_14240).
10) From the product of step 8: 6-Hydroxymethyl-7,8-dihydropterin diphosphate => Dihydropteroate. 6-Hydroxymethyl-7,8-dihydropterin diphosphate + 4-Aminobenzoate <=> Diphosphate + Dihydropteroate (R03067, EC 2.5.1.15). Catalysed by dihydropteroate synthase: folP.
11) Dihydropteroate => Dihydrofolate. ATP + Dihydropteroate + L-Glutamate <=> ADP + Orthophosphate + Dihydrofolate (R02237, EC 6.3.2.12, 6.3.2.17). Catalysed by dihydrofolate synthase / folylpolyglutamate synthase: folC (E4343_24110).
12) Dihydrofolate <=> Tetrahydrofolate. Tetrahydrofolate + NAD+ <=> Dihydrofolate + NADH + H+ (R00936, EC 1.5.1.3). Catalysed by dihydrofolate reductase: folA (E4343_13010). Alternatively: Tetrahydrofolate + NADP+ <=> Dihydrofolate + NADPH + H+ (R00939, EC 1.5.1.3). Catalysed by dihydrofolate reductase: folA.

[Reaction sequence 6 (genes listed for only part of it)]
1) Sulfur-carrier protein => Adenylyl-[sulfur-carrier protein]. Sulfur-carrier protein + ATP <=> Adenylyl-[sulfur-carrier protein] + Diphosphate (R07459, EC 2.7.7.73). Catalysed by sulfur carrier protein ThiS adenylyltransferase: E4343_14795.
2) Adenylyl-[sulfur-carrier protein] => Thiocarboxy-[sulfur-carrier protein]. [Enzyme]-S-sulfanylcysteine + Adenylyl-[sulfur-carrier protein] + Reduced acceptor <=> AMP + Thiocarboxy-[sulfur-carrier protein] + [Enzyme]-cysteine + Acceptor (R07461, EC 2.8.1.4). Catalysed by tRNA uracil 4-sulfurtransferase: thiI (E4343_11055).
3) New starting compound: L-Tyrosine => Iminoglycine. L-Tyrosine + S-Adenosyl-L-methionine + Reduced acceptor <=> Iminoglycine + 4-Cresol + 5'-Deoxyadenosine + L-Methionine + Acceptor (R10246, EC 4.1.99.19). Catalysed by 2-iminoacetate synthase: thiH (E4343_14810).
4) 1-Deoxy-D-xylulose 5-phosphate + Iminoglycine + Thiocarboxy-[sulfur-carrier protein] => 2-[(2R,5Z)-2-Carboxy-4-methylthiazol-5(2H)-ylidene]ethyl phosphate. 1-Deoxy-D-xylulose 5-phosphate + Iminoglycine + Thiocarboxy-[sulfur-carrier protein] <=> 2-[(2R,5Z)-2-Carboxy-4-methylthiazol-5(2H)-ylidene]ethyl phosphate + Sulfur-carrier protein + 2 H2O (R10247, EC 2.8.1.10). Catalysed by thiazole synthase: E4343_14805.
5) 2-[(2R,5Z)-2-Carboxy-4-methylthiazol-5(2H)-ylidene]ethyl phosphate => 2-(2-Carboxy-4-methylthiazol-5-yl)ethyl phosphate. Reaction R09977.
6) New starting compound: Aminoimidazole ribotide => 4-Amino-2-methyl-5-(phosphooxymethyl)pyrimidine. Aminoimidazole ribotide + S-Adenosyl-L-methionine <=> 4-Amino-2-methyl-5-(phosphooxymethyl)pyrimidine + 5'-Deoxyadenosine + L-Methionine + Formate + CO (R03472, EC 4.1.99.17). Catalysed by phosphomethylpyrimidine synthase: thiC (E4343_14785).
7) 4-Amino-2-methyl-5-(phosphooxymethyl)pyrimidine => 4-Amino-5-hydroxymethyl-2-methylpyrimidine diphosphate. ATP + 4-Amino-2-methyl-5-(phosphooxymethyl)pyrimidine <=> ADP + 4-Amino-5-hydroxymethyl-2-methylpyrimidine diphosphate (R04509, EC 2.7.4.7). Catalysed by hydroxymethylpyrimidine/phosphomethylpyrimidine kinase: thiD (E4343_22855).
8) 4-Amino-5-hydroxymethyl-2-methylpyrimidine diphosphate + 2-(2-Carboxy-4-methylthiazol-5-yl)ethyl phosphate => Thiamin monophosphate. 4-Amino-5-hydroxymethyl-2-methylpyrimidine diphosphate + 2-(2-Carboxy-4-methylthiazol-5-yl)ethyl phosphate <=> Thiamin monophosphate + Diphosphate + CO2 (R10712, EC 2.5.1.3). Catalysed by thiamine-phosphate pyrophosphorylase: thiE (E4343_14790).
9) Thiamin monophosphate => Thiamin diphosphate. ATP + Thiamin monophosphate <=> ADP + Thiamin diphosphate (R00617, EC 2.7.4.16). Catalysed by thiamine-monophosphate kinase: thiL (E4343_11085).

[Reaction sequence 7]
1) L-Glutamyl-tRNA(Glu) => (S)-4-Amino-5-oxopentanoate. Reaction R04109 (hemA), as in step 2 of reaction sequence 1.
2) (S)-4-Amino-5-oxopentanoate => 5-Aminolevulinate. Reaction R02272 (hemL), as in step 3 of reaction sequence 1.
3) 5-Aminolevulinate => Porphobilinogen. Reaction R00036 (hemB), as in step 4 of reaction sequence 1.
4) Porphobilinogen => Hydroxymethylbilane. Reaction R00084 (hemC), as in step 5 of reaction sequence 1.
5) Hydroxymethylbilane => Uroporphyrinogen III. Reaction R03165 (hemD), as in step 6 of reaction sequence 1.
6) Uroporphyrinogen III => Precorrin 2. 2 S-Adenosyl-L-methionine + Uroporphyrinogen III <=> 2 S-Adenosyl-L-homocysteine + Precorrin 2 (R03194, EC 2.1.1.107). Catalysed by uroporphyrin-III C-methyltransferase / precorrin-2 dehydrogenase / sirohydrochlorin ferrochelatase: cobA (E4343_12475), cobA (E4343_17770); uroporphyrin-III C-methyltransferase: cobA (E4343_01520); uroporphyrin-III C-methyltransferase: hemX (E4343_15390).
7) Precorrin 2 => Sirohydrochlorin. Precorrin 2 + NAD+ <=> Sirohydrochlorin + NADH + H+ (R03947, EC 1.3.1.76). Catalysed by uroporphyrin-III C-methyltransferase / precorrin-2 dehydrogenase / sirohydrochlorin ferrochelatase: cobA.
8) Sirohydrochlorin => Siroheme. Siroheme + 2 H+ <=> Fe2+ + Sirohydrochlorin (R02864, EC 4.99.1.4). Catalysed by uroporphyrin-III C-methyltransferase / precorrin-2 dehydrogenase / sirohydrochlorin ferrochelatase: cobA.

[Reaction sequence 8]
1) L-Aspartate => Iminoaspartate. L-Aspartate + Oxygen <=> Iminoaspartate + Hydrogen peroxide (R00481, EC 1.4.3.16). Catalysed by L-aspartate oxidase: nadB (E4343_22350). Alternatively: L-Aspartate + NAD+ <=> Iminoaspartate + NADH + H+ (R07410, EC 1.4.1.21). Catalysed by aspartate dehydrogenase: E4343_20600. Alternatively: L-Aspartate + NADP+ <=> Iminoaspartate + NADPH + H+ (R07407, EC 1.4.1.21). Catalysed by aspartate dehydrogenase: E4343_20600.
2) Iminoaspartate => Quinolinate. Quinolinate + 2 H2O + Orthophosphate <=> Iminoaspartate + Glycerone phosphate (R04292, EC 2.5.1.72). Catalysed by quinolinate synthase: nadA (E4343_09820).
3) Quinolinate => Nicotinate D-ribonucleotide. Nicotinate D-ribonucleotide + Diphosphate + CO2 <=> Quinolinate + 5-Phospho-alpha-D-ribose 1-diphosphate (R03348, EC 2.4.2.19). Catalysed by nicotinate-nucleotide pyrophosphorylase (carboxylating): nadC (E4343_12705).
4) Nicotinate D-ribonucleotide => Deamino-NAD+. ATP + Nicotinate D-ribonucleotide <=> Diphosphate + Deamino-NAD+ (R03005, EC 2.7.7.18). Catalysed by nicotinate-nucleotide adenylyltransferase: nadD (E4343_10275).
5) Deamino-NAD+ => NAD+. ATP + Deamino-NAD+ + L-Glutamine + H2O <=> AMP + Diphosphate + NAD+ + L-Glutamate (R00257, EC 6.3.5.1). Catalysed by NAD+ synthase (glutamine-hydrolysing): E4343_22485.

[Reaction sequence 9]
1) D-Erythrose 4-phosphate <=> 4-Phospho-D-erythronate. D-Erythrose 4-phosphate + NAD+ + H2O <=> 4-Phospho-D-erythronate + NADH + H+ (R01825, EC 1.2.1.72). Catalysed by D-erythrose 4-phosphate dehydrogenase: E4343_20660.
2) 4-Phospho-D-erythronate <=> 2-Oxo-3-hydroxy-4-phosphobutanoate. 4-Phospho-D-erythronate + NAD+ <=> 2-Oxo-3-hydroxy-4-phosphobutanoate + NADH + H+ (R04210, EC 1.1.1.290). Catalysed by erythronate-4-phosphate dehydrogenase: pdxB (E4343_24080).
3) 2-Oxo-3-hydroxy-4-phosphobutanoate <=> O-Phospho-4-hydroxy-L-threonine. O-Phospho-4-hydroxy-L-threonine + 2-Oxoglutarate <=> 2-Oxo-3-hydroxy-4-phosphobutanoate + L-Glutamate (R05085, EC 2.6.1.52). Catalysed by phosphoserine aminotransferase: serC (E4343_07605).
4) O-Phospho-4-hydroxy-L-threonine => 2-Amino-3-oxo-4-phosphonooxybutyrate. O-Phospho-4-hydroxy-L-threonine + NAD+ <=> 2-Amino-3-oxo-4-phosphonooxybutyrate + NADH + H+ (R05681, EC 1.1.1.262). Catalysed by 4-hydroxythreonine-4-phosphate dehydrogenase: pdxA (E4343_12985).
5) 2-Amino-3-oxo-4-phosphonooxybutyrate => 3-Amino-2-oxopropyl phosphate. 2-Amino-3-oxo-4-phosphonooxybutyrate <=> 3-Amino-2-oxopropyl phosphate + CO2 (R07406, EC 1.1.1.262). Catalysed by 4-hydroxythreonine-4-phosphate dehydrogenase: pdxA.
6) 3-Amino-2-oxopropyl phosphate => Pyridoxine phosphate. 3-Amino-2-oxopropyl phosphate + 1-Deoxy-D-xylulose 5-phosphate <=> Pyridoxine phosphate + Orthophosphate + 2 H2O (R05838, EC 2.6.99.2). Catalysed by pyridoxine 5-phosphate synthase: pdxJ (E4343_22405).
7) Pyridoxine phosphate => Pyridoxal phosphate. Pyridoxine phosphate + Oxygen <=> Hydrogen peroxide + Pyridoxal phosphate (R00278, EC 1.4.3.5). Catalysed by pyridoxamine 5'-phosphate oxidase: pdxH (E4343_05090).

[Reaction sequence 10]
1) L-Glutamine => Carbamoyl phosphate. 2 ATP + L-Glutamine + HCO3- + H2O <=> 2 ADP + Orthophosphate + L-Glutamate + Carbamoyl phosphate (R00575, EC 6.3.5.5). Catalysed by carbamoyl-phosphate synthase large subunit: carB (E4343_13040); carbamoyl-phosphate synthase small subunit: E4343_13045.
2) Carbamoyl phosphate => N-Carbamoyl-L-aspartate. Carbamoyl phosphate + L-Aspartate <=> Orthophosphate + N-Carbamoyl-L-aspartate (R01397, EC 2.1.3.2). Catalysed by aspartate carbamoyltransferase catalytic subunit: pyrB (E4343_13935); aspartate carbamoyltransferase regulatory subunit: pyrI (E4343_13940).
3) N-Carbamoyl-L-aspartate => (S)-Dihydroorotate. (S)-Dihydroorotate + H2O <=> N-Carbamoyl-L-aspartate (R01993, EC 3.5.2.3). Catalysed by dihydroorotase: pyrC (E4343_06680), E4343_18885.
4) (S)-Dihydroorotate => Orotate. (S)-Dihydroorotate + Quinone <=> Orotate + Hydroquinone (R01868, EC 1.3.5.2). Catalysed by dihydroorotate dehydrogenase: pyrD (E4343_07430).
5) Orotate + 5-Phospho-alpha-D-ribose 1-diphosphate => Orotidine 5'-phosphate. Orotidine 5'-phosphate + Diphosphate <=> Orotate + 5-Phospho-alpha-D-ribose 1-diphosphate (R01870, EC 2.4.2.10). Catalysed by orotate phosphoribosyltransferase: pyrE (E4343_16575).
6) Orotidine 5'-phosphate => UMP. Orotidine 5'-phosphate <=> UMP + CO2 (R00965, EC 4.1.1.23). Catalysed by orotidine-5'-phosphate decarboxylase: pyrF (E4343_02875).

[Reaction sequence 11]
1) UMP <=> UDP. ATP + UMP <=> ADP + UDP (R00158, EC 2.7.4.22). Catalysed by uridylate kinase: pyrH (E4343_21490).
2) UDP <=> UTP. ATP + UDP <=> ADP + UTP (R00156, EC 2.7.4.6). Catalysed by nucleoside-diphosphate kinase: E4343_22675.
3) UTP => CTP. ATP + UTP + Ammonia <=> ADP + Orthophosphate + CTP (R00571, EC 6.3.4.2). Catalysed by CTP synthase: pyrG (E4343_12595). Alternatively: ATP + UTP + L-Glutamine + H2O <=> ADP + Orthophosphate + CTP + L-Glutamate (R00573, EC 6.3.4.2). Catalysed by CTP synthase: pyrG.
4) CTP <=> CDP. ATP + CDP <=> ADP + CTP (R00570, EC 2.7.4.6). Catalysed by nucleoside-diphosphate kinase: E4343_22675.

[Reaction sequence 12]
1) L-Valine <=> 3-Methyl-2-oxobutanoic acid. L-Valine + 2-Oxoglutarate <=> 3-Methyl-2-oxobutanoic acid + L-Glutamate (R01214, EC 2.6.1.42). Catalysed by branched-chain amino acid aminotransferase: E4343_17055.
2) 3-Methyl-2-oxobutanoic acid => 2-Dehydropantoate. 5,10-Methylenetetrahydrofolate + 3-Methyl-2-oxobutanoic acid + H2O <=> Tetrahydrofolate + 2-Dehydropantoate (R01226, EC 2.1.2.11). Catalysed by 3-methyl-2-oxobutanoate hydroxymethyltransferase: panB (E4343_20420).

Name of this pathway: Biosynthesis of cofactors - Serratia quinivorans
KEGG pathway squ01240
Class: Pathway map
